Selenomonas_5 (cgj-tang/MAMBO_MCMC_run): Lipopolysaccharide biosynthesis
Organism: an organism or community that the file does not name
18 reactions and 12 genes.
The model file names no subsystems; reactions are grouped by the subsystem or pathway that their identifiers have in BiGG, VMH, KEGG or MetaCyc, so a group may be only a fragment of its pathway.

- UDP-N-acetylglucosamine + HMA => UDP-3-O-(beta-hydroxymyristoyl)-N-acetylglucosamine + ACP in the cytosol_0. 3 Hydroxytetradecanoly acyl carrier protein UDP N acetyl (EC 2.3.1.129), encoded by kb|g.2532.peg.1256.
- H2O + UDP-3-O-(beta-hydroxymyristoyl)-N-acetylglucosamine <=> Acetate + UDP-3-O-(beta-hydroxymyristoyl)-D-glucosamine in the cytosol_0. UDP-3-O-acetylglucosamine deacetylase (EC 3.5.1.108), encoded by kb|g.2532.peg.1189.
- UDP-3-O-(beta-hydroxymyristoyl)-D-glucosamine + HMA => H+ + UDP-2,3-bis(3-hydroxytetradecanoyl)glucosamine + ACP in the cytosol_0. UDP-3-O-(3-hydroxymyristoyl)glucosamine acyltransferase (EC 2.3.1.191), encoded by kb|g.2532.peg.409.
- UDP-2,3-bis(3-hydroxytetradecanoyl)glucosamine + Lipid X <=> UDP + Lipid A disaccharide in the cytosol_0. UDP-2,3-bis(3-hydroxytetradecanoyl)-beta-D-glucosamine:2,3-bis-(3- (EC 2.4.1.182), encoded by kb|g.2532.peg.1020.
- ATP + Lipid A disaccharide => ADP + Lipid IV(A) in the cytosol_0. ATP:2,3,2',3'-tetrakis(3-hydroxytetradecanoyl)-D-glucosaminyl-beta- (EC 2.7.1.130), encoded by unknown gene.
- CMP-KDO + Lipid IV(A) => CMP + KDO-lipid IV(A) in the cytosol_0. 3-deoxy-D-manno-octulosonic acid transferase (EC 2.4.99.12), encoded by unknown gene.
- CMP-KDO + KDO-lipid IV(A) => CMP + kdo2-lipid iva in the cytosol_0. 3-deoxy-D-manno-octulosonic acid transferase (EC 2.4.99.13), encoded by unknown gene.
- kdo2-lipid iva + Dodecanoyl-ACP => Lauroyl-KDO2-lipid IV(A) + ACP in the cytosol_0. Endotoxin Synthesis (lauroyl transferase) (EC 2.3.1.-, 2.3.1.241), encoded by (kb|g.2532.peg.147) or (kb|g.2532.peg.1426).
- Lauroyl-KDO2-lipid IV(A) + Myristoyl-ACP => kdo2-lipid a + ACP in the cytosol_0. Endotoxin Synthesis (myristoyl transferase) (EC 2.3.1.-), encoded by unknown gene.
- H2O + UDP-2,3-bis(3-hydroxytetradecanoyl)glucosamine => UMP + Lipid X in the cytosol_0. UDP-2,3-bis(3-hydroxytetradecanoyl)glucosamine diphosphatase (EC 3.6.1.54), encoded by unknown gene.
- H2O + Phosphoenolpyruvate + D-Arabinose5-phosphate => Phosphate + H+ + 3-Deoxy-D-manno-octulosonate8-phosphate in the cytosol_0. 2-Dehydro-3-deoxy-D-octonate-8-phosphate (EC 2.5.1.55, 4.1.2.16), encoded by kb|g.2532.peg.1507.
- H2O + 3-Deoxy-D-manno-octulosonate8-phosphate => Phosphate + H+ + KDO in the cytosol_0. 3-Deoxy-D-manno-octulosonate-8-phosphate 8-phosphohydrolase (EC 3.1.3.45), encoded by kb|g.2532.peg.1110.
- CTP + KDO => PPi + CMP-KDO in the cytosol_0. CTP:3-deoxy-D-manno-octulosonate cytidylyltransferase (EC 2.7.7.38), encoded by kb|g.2532.peg.1589.
- Sedoheptulose7-phosphate <=> D-Glycero-D-manno-heptose7-phosphate in the cytosol_0. sedoheptulose 7-phosphate isomerase (EC 5.3.1.28), encoded by kb|g.2532.peg.1119.
- ATP + D-Glycero-D-manno-heptose7-phosphate => ADP + D-Glycero-D-manno-heptose1-7-bisphosphate in the cytosol_0. D-glycero-D-manno-heptose 7-phosphate kinase (EC 2.7.1.167), encoded by unknown gene.
- H2O + D-Glycero-D-manno-heptose1-7-bisphosphate => Phosphate + H+ + D-Glycero-D-manno-heptose1-phosphate in the cytosol_0. D-glycero-D-manno-heptose 1,7-bisphosphate phosphatase (EC 3.1.3.82), encoded by kb|g.2532.peg.1301.
- ATP + D-Glycero-D-manno-heptose1-phosphate => PPi + ADP-D-glycero-D-manno-heptose in the cytosol_0. D-glycero-D-manno-hepose 1-phosphate adenyltransferase (EC 2.7.7.70), encoded by unknown gene.
- ADP-D-glycero-D-manno-heptose <=> ADP-L-glycero-D-manno-heptose in the cytosol_0. ADP-D-glycero-D-manno-heptose 6-epimerase (EC 5.1.3.20), encoded by kb|g.2532.peg.1192.